A KEGG organism pathway
Organism: Lactobacillus helveticus H10 (Prokaryotes > Bacteria > Bacilli > Lactobacillus)
The steps and any description are KEGG's general ones. This genome's genes are matched to them by orthology.

Reaction sequence 1 (genes listed for only part of it)
1) D-Ribulose 5-phosphate + Formaldehyde => D-arabino-Hex-3-ulose 6-phosphate. Reaction R05338. No gene is listed for this step.
2) D-arabino-Hex-3-ulose 6-phosphate => D-Fructose 6-phosphate. Reaction R05339. No gene is listed for this step.
3) D-Fructose 6-phosphate => D-Fructose 1,6-bisphosphate. ATP + D-Fructose 6-phosphate <=> ADP + D-Fructose 1,6-bisphosphate (R00756, EC 2.7.1.11). Catalysed by 6-phosphofructokinase 1: LBHH_1153.
4) D-Fructose 1,6-bisphosphate <=> D-Glyceraldehyde 3-phosphate. D-Fructose 1,6-bisphosphate <=> Glycerone phosphate + D-Glyceraldehyde 3-phosphate (R01068, EC 4.1.2.13). Catalysed by fructose-bisphosphate aldolase, class II: LBHH_0480.

Further reactions
Glycine => L-Serine. 5,10-Methylenetetrahydrofolate + Glycine + H2O <=> Tetrahydrofolate + L-Serine (R00945, EC 2.1.2.1). Catalysed by glycine hydroxymethyltransferase: glyA (LBHH_0240).
Hydroxypyruvate => D-Glycerate. D-Glycerate + NAD+ <=> Hydroxypyruvate + NADH + H+ (R01388, EC 1.1.1.29). Catalysed by glycerate dehydrogenase: serA (LBHH_0627), serA (LBHH_p0008).
2-Phospho-D-glycerate <=> Phosphoenolpyruvate. 2-Phospho-D-glycerate <=> Phosphoenolpyruvate + H2O (R00658, EC 4.2.1.11). Catalysed by enolase 1/2/3: eno (LBHH_0044), eno (LBHH_1223).
Phosphoenolpyruvate => Oxaloacetate. Orthophosphate + Oxaloacetate <=> H2O + Phosphoenolpyruvate + CO2 (R00345, EC 4.1.1.31). Catalysed by phosphoenolpyruvate carboxylase: LBHH_0973.
Acetate <=> Acetyl phosphate. ATP + Acetate <=> ADP + Acetyl phosphate (R00315, EC 2.7.2.1). Catalysed by acetate kinase: ackA2 (LBHH_0998), LBHH_1378, LBHH_1630, LBHH_1940.
Acetyl phosphate <=> Acetyl-CoA. Acetyl-CoA + Orthophosphate <=> CoA + Acetyl phosphate (R00230, EC 2.3.1.8). Catalysed by phosphate acetyltransferase: eutD (LBHH_1411).
Coenzyme F420-0 => Coenzyme F420-1. Coenzyme F420-0 + GTP + L-Glutamate <=> Coenzyme F420-1 + GDP + Orthophosphate (R09399, EC 6.3.2.31). Catalysed by coenzyme F420-0:L-glutamate ligase / coenzyme F420-1:gamma-L-glutamate ligase: cofE (LBHH_1081).
Coenzyme F420-1 => Coenzyme F420. Coenzyme F420-1 + GTP + L-Glutamate <=> Coenzyme F420 + GDP + Orthophosphate (R09400, EC 6.3.2.34). Catalysed by coenzyme F420-0:L-glutamate ligase / coenzyme F420-1:gamma-L-glutamate ligase: cofE.
L-Serine => 5,10-Methylenetetrahydromethanopterin. L-Serine + 5,6,7,8-Tetrahydromethanopterin <=> 5,10-Methylenetetrahydromethanopterin + Glycine + H2O (R09099, EC 2.1.2.1). Catalysed by glycine hydroxymethyltransferase: glyA.
2-Phospho-D-glycerate <=> 3-Phospho-D-glycerate (R01518, EC 5.4.2.11). Catalysed by 2,3-bisphosphoglycerate-dependent phosphoglycerate mutase: gpmA (LBHH_0190), LBHH_0318, LBHH_1080.

This pathway is Methane metabolism - Lactobacillus helveticus H10.
KEGG pathway lhl00680
Class: Metabolism > Energy metabolism
